One subsystem of model (cdalldorf/coralme), a genome-scale metabolic model of Pseudomonas aeruginosa PAO1: 9 reactions and 16 genes.
The model file names no subsystems; reactions are grouped by the subsystem or pathway that their identifiers have in BiGG, VMH, KEGG or MetaCyc, so a group may be only a fragment of its pathway.

1. Glycolaldehyde dehydrogenase, EC 1.2.1.21, 1.2.1.-
   Glycolaldehyde + H2O + NAD+ → Glycolate + 2 H+ + NADH  (cytosol)
   Genes: exaC [PA1984] or PA4022

2. 2-amino-4-hydroxy-6-hydroxymethyldihydropteridine diphosphokinase, EC 2.7.6.3
   2 Amino 4 hydroxy 6 hydroxymethyl 7 8 dihydropteridine + ATP → 2 Amino 4 hydroxy 6 hydroxymethyl 7 8 dihydropteridine diphosphate + AMP + H+  (cytosol)
   Genes: folK [PA4728] or PA0583

3. Dihydropteroate synthase, EC 2.5.1.15
   2 Amino 4 hydroxy 6 hydroxymethyl 7 8 dihydropteridine diphosphate + 4-Aminobenzoate → Dihydropteroate + Diphosphate  (cytosol)
   Genes: folP [PA4750]

4. Formyltetrahydrofolate deformylase, EC 3.5.1.10
   10-Formyltetrahydrofolate + H2O → Formate + H+ + 5,6,7,8-Tetrahydrofolate  (cytosol)
   Genes: purU1 [PA4314] or purU2 [PA5420]

5. Glycine Cleavage System, EC 1.4.4.2, 1.8.1.4, 2.1.2.10
   Glycine + NAD+ + 5,6,7,8-Tetrahydrofolate → CO2 + 5,10-Methylenetetrahydrofolate + NADH + Ammonium  (cytosol)
   Genes: (gcvH1 [PA5214] and gcvP1 [PA5213] and gcvT1 [PA5215] and lpdG [PA1587]) or (gcvH2 [PA2446] and gcvP2 [PA2445] and gcvT2 [PA2442] and lpdG [PA1587])

6. 5 10 methylenetetrahydrofolatereductase  NADPH, EC 1.5.1.20
   2 H+ + 5,10-Methylenetetrahydrofolate + NADPH → 5-Methyltetrahydrofolate + NADP+  (cytosol)
   Genes: metF [PA0430]

7. Methylenetetrahydrofolate dehydrogenase (NADP), EC 1.5.1.5, 3.5.4.9
   5,10-Methylenetetrahydrofolate + NADP+ ⇌ 5,10-Methenyltetrahydrofolate + NADPH  (cytosol)
   Genes: folD [PA1796]

8. Methenyltetrahydrofolate cyclohydrolase, EC 1.5.1.15, 3.5.4.9, 1.5.1.5
   H2O + 5,10-Methenyltetrahydrofolate ⇌ 10-Formyltetrahydrofolate + H+  (cytosol)
   Genes: folD [PA1796]

9. 5,10-methylenetetrahydrofolate reductase (NADH), EC 1.5.1.20
   2 H+ + 5,10-Methylenetetrahydrofolate + NADH → 5-Methyltetrahydrofolate + NAD+  (cytosol)
   Genes: metF [PA0430]

Subsystem: Folate Metabolism